One subsystem of GCF_001422545 (apachecolab/GEM-Generation-Pipeline), a genome-scale metabolic model of an organism or community that the file does not name: 3 reactions and 4 genes.
The model file names no subsystems; reactions are grouped by the subsystem or pathway that their identifiers have in BiGG, VMH, KEGG or MetaCyc, so a group may be only a fragment of its pathway.

1. Anthranilate synthase 2, EC 4.1.3.27
   Chorismate + Ammonium → Anthranilate + H2O + H+ + Pyruvate  (cytosol)
   Genes: WP_056851102.1 or (WP_056851101.1 and WP_056851102.1)

2. L-Arogenate hydro-lyase, EC 4.2.1.51, 4.2.1.91
   L-Arogenate → CO2 + H2O + L-Phenylalanine  (cytosol)
   Genes: WP_056850373.1

3. C4HP
   3-(4-Hydroxyphenyl)pyruvate + H+ ⇌ 4-Hydroxyphenylacetaldehyde + CO2  (cytosol)
   Genes: WP_056848265.1

Genes: WP_056851102.1, WP_056851101.1, WP_056850373.1, WP_056848265.1

Subsystem: Phenylalanine, tyrosine and tryptophan biosynthesis